Pathway: Glycerophospholipid metabolism - Streptomyces noursei NK660
KEGG pathway salu00564
Organism: Streptomyces noursei NK660 (Prokaryotes > Bacteria > Actinomycetota > Streptomyces)
Projected from a reference pathway through KEGG orthologs, so not all of it need apply to this organism.
Class: Metabolism > Lipid metabolism

## Phosphatidylethanolamine (PE) biosynthesis, PA => PS => PE (module M00093, complete in this genome)
1. Phosphatidate => CDP-diacylglycerol. CTP + Phosphatidate <=> Diphosphate + CDP-diacylglycerol (R01799, EC 2.7.7.41). Catalysed by phosphatidate cytidylyltransferase: DC74_5745.
2. CDP-diacylglycerol => Phosphatidylserine. CDP-diacylglycerol + L-Serine <=> CMP + Phosphatidylserine (R01800, EC 2.7.8.8). Catalysed by CDP-diacylglycerol---serine O-phosphatidyltransferase: DC74_6481.
3. Phosphatidylserine => Phosphatidylethanolamine. Phosphatidylserine <=> Phosphatidylethanolamine + CO2 (R02055, EC 4.1.1.65). Catalysed by phosphatidylserine decarboxylase: DC74_6482.

## Further reactions
Phosphatidylcholine => Choline phosphate + 1,2-Diacyl-sn-glycerol. Phosphatidylcholine + H2O <=> 1,2-Diacyl-sn-glycerol + Choline phosphate (R01312, EC 3.1.4.3). Catalysed by phospholipase C: DC74_6322, DC74_5630, DC74_3934, DC74_7510.
sn-Glycero-3-phosphocholine => sn-Glycerol 3-phosphate + Choline. sn-Glycero-3-phosphocholine + H2O <=> Choline + sn-Glycerol 3-phosphate (R01030, EC 3.1.4.46). Catalysed by glycerophosphoryl diester phosphodiesterase: DC74_2442, DC74_4521, DC74_7113, DC74_2017, DC74_7190, DC74_1837, DC74_4334.
sn-Glycerol 3-phosphate <=> Glycerone phosphate. sn-Glycerol 3-phosphate + NAD+ <=> Glycerone phosphate + NADH + H+ (R00842, EC 1.1.1.94). Catalysed by glycerol-3-phosphate dehydrogenase (NAD(P)+): DC74_5689.
1-Acyl-sn-glycerol 3-phosphate => Phosphatidate. Phosphatidate + CoA <=> 1-Acyl-sn-glycerol 3-phosphate + Acyl-CoA (R02241, EC 2.3.1.51). Catalysed by 1-acyl-sn-glycerol-3-phosphate acyltransferase: DC74_2018, DC74_2607, DC74_2251.
Glycerone phosphate => sn-Glycerol 1-phosphate. sn-Glycerol 1-phosphate + NAD+ <=> Glycerone phosphate + NADH + H+ (R05679, EC 1.1.1.261). Catalysed by glycerol-1-phosphate dehydrogenase [NAD(P)+]: DC74_6773.
Glycerone phosphate => sn-Glycerol 1-phosphate. sn-Glycerol 1-phosphate + NADP+ <=> Glycerone phosphate + NADPH + H+ (R05680, EC 1.1.1.261). Catalysed by glycerol-1-phosphate dehydrogenase [NAD(P)+]: DC74_6773.
sn-Glycerol 3-phosphate <=> Glycerone phosphate. sn-Glycerol 3-phosphate + NADP+ <=> Glycerone phosphate + NADPH + H+ (R00844, EC 1.1.1.94). Catalysed by glycerol-3-phosphate dehydrogenase (NAD(P)+): DC74_5689.
sn-Glycerol 3-phosphate <=> Glycerone phosphate. sn-Glycerol 3-phosphate + FAD <=> Glycerone phosphate + FADH2 (R00848, EC 1.1.5.3). Catalysed by glycerol-3-phosphate dehydrogenase: DC74_3761, DC74_2131.
Phosphatidylethanolamine => Ethanolamine phosphate + 1,2-Diacyl-sn-glycerol. Phosphatidylethanolamine + H2O <=> 1,2-Diacyl-sn-glycerol + Ethanolamine phosphate (R02052, EC 3.1.4.3). Catalysed by phospholipase C: DC74_6322, DC74_5630, DC74_3934, DC74_7510.
sn-Glycero-3-phosphoethanolamine => Ethanolamine + sn-Glycerol 3-phosphate. sn-Glycero-3-phosphoethanolamine + H2O <=> Ethanolamine + sn-Glycerol 3-phosphate (R01470, EC 3.1.4.46). Catalysed by glycerophosphoryl diester phosphodiesterase: DC74_2442, DC74_4521, DC74_7113, DC74_2017, DC74_7190, DC74_1837, DC74_4334.
CDP-diacylglycerol => Phosphatidylglycerophosphate. CDP-diacylglycerol + sn-Glycerol 3-phosphate <=> CMP + Phosphatidylglycerophosphate (R01801, EC 2.7.8.5). Catalysed by CDP-diacylglycerol---glycerol-3-phosphate 3-phosphatidyltransferase: DC74_5838.
Phosphatidylglycerol => 1,2-Diacyl-sn-glycerol + 1,2-Diacyl-sn-glycerol. Phosphatidylglycerol + H2O <=> 1,2-Diacyl-sn-glycerol + sn-Glycerol 3-phosphate (R02027, EC 3.1.4.3). Catalysed by phospholipase C: DC74_6322, DC74_5630, DC74_3934, DC74_7510.
CDP-diacylglycerol + Phosphatidylglycerol => Cardiolipin. Phosphatidylglycerol + CDP-diacylglycerol <=> Cardiolipin + CMP (R02030, EC 2.7.8.41). Catalysed by cardiolipin synthase (CMP-forming): DC74_1676.
Phosphatidylglycerol => Cardiolipin. 2 Phosphatidylglycerol <=> Cardiolipin + Glycerol (R07390, EC 2.7.8.-). Catalysed by cardiolipin synthase A/B: DC74_404.

## Modules complete in this genome
Phosphatidylethanolamine (PE) biosynthesis, PA => PS => PE (M00093)
